One subsystem of Pseudomonas fluorescens PfO-1 SEED model (ModelSEED/ProjectNotebooks), a genome-scale metabolic model of Pseudomonas fluorescens: 3 reactions and 2 genes.

reaction | equation | compartment | EC | gene rule | PMID
MECDPDH | NADH + H+ + 2-C-methyl-D-erythritol2-4-cyclodiphosphate -> H2O + NAD + 1-Hydroxy-2-methyl-2-butenyl 4-diphosphate | cytosol | - | peg.4141 | -
1-hydroxy-2-methyl-2-(E)-butenyl 4-diphosphate reductase (ipdp) | NADH + H+ + 1-Hydroxy-2-methyl-2-butenyl 4-diphosphate -> H2O + NAD + Isopentenyldiphosphate | cytosol | 1.17.1.2 | peg.4935 | -
1-hydroxy-2-methyl-2-(E)-butenyl 4-diphosphate reductase (dmpp) | NADH + H+ + 1-Hydroxy-2-methyl-2-butenyl 4-diphosphate -> H2O + NAD + DMAPP | cytosol | 1.17.1.2 | peg.4935 | -

Subsystem: Isoprenoid Biosynthesis